Starch and sucrose metabolism in Eubacterium ramulus ATCC 29099
Subsystem of Eubacterium_ramulus_ATCC_29099_SEED_model (Waschina/gapseqEval), a genome-scale metabolic model of Eubacterium ramulus ATCC 29099. It holds 11 reactions and 12 genes.
The model file names no subsystems; reactions are grouped by the subsystem or pathway that their identifiers have in BiGG, VMH, KEGG or MetaCyc, so a group may be only a fragment of its pathway.

1. cellobiose glucohydrolase (rxn00020_c0), EC 3.2.1.21
   H2O + CELB -> 2 beta-D-Glucose  (cytosol_0)
   Genes: fig|1256908.6.peg.3257

2. alpha,alpha-Trehalose-6-phosphate phosphoglucohydrolase (rxn00606_c0), EC 3.2.1.122, 3.2.1.93
   H2O + Trehalose 6-phosphate <-> D-Glucose + D-glucose-6-phosphate  (cytosol_0)
   Genes: fig|1256908.6.peg.1618

3. Amylomaltase (maltotetraose) (rxn08127_c0), EC 2.4.1.25, 2.4.1.8, 3.2.1.20
   Maltose + Maltotetraose <-> D-Glucose + Maltopentaose  (cytosol_0)
   Genes: fig|1256908.6.peg.2220 or fig|1256908.6.peg.59

4. Amylomaltase (maltopentaose) (rxn08128_c0), EC 2.4.1.25, 2.4.1.8, 3.2.1.20
   Maltose + Maltopentaose <-> D-Glucose + Maltohexaose  (cytosol_0)
   Genes: fig|1256908.6.peg.59 or fig|1256908.6.peg.2220

5. Amylomaltase (maltotriose) (rxn08126_c0), EC 2.4.1.25, 2.4.1.8, 3.2.1.20
   Maltose + Amylotriose <-> D-Glucose + Maltotetraose  (cytosol_0)
   Genes: fig|1256908.6.peg.2220 or fig|1256908.6.peg.59

6. Maltodextrin glucosidase (maltotriose) (rxn05746_c0), EC 2.4.1.8, 3.2.1.20
   H2O + Amylotriose <-> D-Glucose + Maltose  (cytosol_0)
   Genes: fig|1256908.6.peg.254

7. maltose glucohydrolase (rxn00022_c0), EC 3.2.1.20
   H2O + Maltose -> 2 D-Glucose  (cytosol_0)
   Genes: fig|1256908.6.peg.254

8. cellobiose glucohydrolase (rxn00222_c0), EC 3.2.1.21, 3.2.1.74
   H2O + CELB -> 2 D-Glucose  (cytosol_0)
   Genes: fig|1256908.6.peg.3257

9. sucrose phosphate alpha D glucosyltransferase (rxn00577_c0), EC 2.4.1.7
   Phosphate + Sucrose <-> D-Fructose + Glucose-1-phosphate  (cytosol_0)
   Genes: fig|1256908.6.peg.2872

10. ATP alpha D glucose 1 phosphate adenylyltransferase (rxn00695_c0), EC 2.7.7.27
   ATP + Glucose-1-phosphate <-> PPi + ADPglucose  (cytosol_0)
   Genes: (fig|1256908.6.peg.1107 or fig|1256908.6.peg.1106 or fig|1256908.6.peg.523) and fig|1256908.6.peg.522

11. 3 phospho D glyceroyl phosphate alpha D glucose 1 phosphate 6 phosphotransferase (rxn01215_c0), EC 2.7.1.106
   H+ + Glucose-1-phosphate + 1,3-Bisphospho-D-glycerate <-> 3-Phosphoglycerate + alpha-D-glucose-1,6-biphosphate  (cytosol_0)
   Genes: fig|1256908.6.peg.737 or fig|1256908.6.peg.401

Genes: fig|1256908.6.peg.254, fig|1256908.6.peg.2220, fig|1256908.6.peg.59, fig|1256908.6.peg.1107, fig|1256908.6.peg.1106, fig|1256908.6.peg.523, fig|1256908.6.peg.522, fig|1256908.6.peg.3257, fig|1256908.6.peg.737, fig|1256908.6.peg.401, fig|1256908.6.peg.1618, fig|1256908.6.peg.2872